Metabolic pathways - Shewanella halifaxensis (part 6 of 9)
KEGG pathway shl01100
Organism: Shewanella halifaxensis (Prokaryotes > Bacteria > other Gammaproteobacteria > Shewanella)
Derived from the reference map by orthology, which does not show that the pathway is active here.

Further reactions:
2-Hydroxy-2,4-pentadienoate <=> 4-Hydroxy-2-oxopentanoate. 2-Hydroxy-2,4-pentadienoate + H2O <=> 4-Hydroxy-2-oxopentanoate (R02601, EC 4.2.1.80). Catalysed by 2-oxopent-4-enoate/cis-2-oxohex-4-enoate hydratase: Shal_2090.
4-Hydroxy-2-oxopentanoate <=> Pyruvate + Acetaldehyde. Acetaldehyde + Pyruvate <=> 4-Hydroxy-2-oxopentanoate (R00750, EC 4.1.3.39). Catalysed by 4-hydroxy-2-oxovalerate/4-hydroxy-2-oxohexanoate aldolase: Shal_2088.
Acetaldehyde <=> Acetyl-CoA. Acetaldehyde + CoA + NAD+ <=> Acetyl-CoA + NADH + H+ (R00228, EC 1.2.1.10). Catalysed by acetaldehyde dehydrogenase / alcohol dehydrogenase: Shal_2250; acetaldehyde/propanal dehydrogenase: Shal_2089.
2-Hydroxy-cis-hex-2,4-dienoate <=> 4-Hydroxy-2-oxohexanoic acid. 2-Hydroxy-cis-hex-2,4-dienoate + H2O <=> 4-Hydroxy-2-oxohexanoic acid (R05864, EC 4.2.1.132). Catalysed by 2-oxopent-4-enoate/cis-2-oxohex-4-enoate hydratase: Shal_2090.
4-Hydroxy-2-oxohexanoic acid <=> Pyruvate + Propanal. Propanal + Pyruvate <=> 4-Hydroxy-2-oxohexanoic acid (R05298, EC 4.1.3.43). Catalysed by 4-hydroxy-2-oxovalerate/4-hydroxy-2-oxohexanoate aldolase: Shal_2088.
Propanal <=> Propanoyl-CoA. Propanal + NAD+ + CoA <=> Propanoyl-CoA + NADH + H+ (R09097, EC 1.2.1.87). Catalysed by acetaldehyde/propanal dehydrogenase: Shal_2089.
3-Oxo-OPC8-CoA <=> OPC6-CoA. OPC6-CoA + Acetyl-CoA <=> CoA + 3-Oxo-OPC8-CoA (R07891, EC 2.3.1.16). Catalysed by acetyl-CoA acyltransferase: Shal_0015, Shal_2671.
3-Oxo-OPC6-CoA <=> OPC4-CoA. OPC4-CoA + Acetyl-CoA <=> CoA + 3-Oxo-OPC6-CoA (R07895, EC 2.3.1.16). Catalysed by acetyl-CoA acyltransferase: Shal_0015, Shal_2671.
3-Oxo-OPC4-CoA <=> (+)-7-Isojasmonic acid CoA. (+)-7-Isojasmonic acid CoA + Acetyl-CoA <=> CoA + 3-Oxo-OPC4-CoA (R07899, EC 2.3.1.16). Catalysed by acetyl-CoA acyltransferase: Shal_0015, Shal_2671.
(R)-3-Hydroxybutanoyl-CoA <=> Crotonoyl-CoA. (R)-3-Hydroxybutanoyl-CoA <=> Crotonoyl-CoA + H2O (R03027, EC 4.2.1.55). Catalysed by 3-hydroxybutyryl-CoA dehydratase: Shal_2740.
2-Oxoglutarate <=> L-Glutamate. L-Glutamate + NADP+ + H2O <=> 2-Oxoglutarate + Ammonia + NADPH + H+ (R00248, EC 1.4.1.13, 1.4.1.4). Catalysed by glutamate dehydrogenase (NADP+): Shal_0590; glutamate synthase (NADPH) large chain: Shal_1061; glutamate synthase (NADPH) small chain: Shal_0640, Shal_1060.
trans-Anhydromevalonate 5-phosphate <=> Isopentenyl phosphate. trans-Anhydromevalonate 5-phosphate <=> Isopentenyl phosphate + CO2 (R12895, EC 4.1.1.126). Catalysed by flavin prenyltransferase: Shal_0744.
Phosphoenolpyruvate <=> Pyruvate. ATP + Pyruvate <=> ADP + Phosphoenolpyruvate (R00200, EC 2.7.1.40). Catalysed by pyruvate kinase: Shal_1947.
5-Aminopentanoate <=> 5-Oxopentanoate. 5-Aminopentanoate + 2-Oxoglutarate <=> 5-Oxopentanoate + L-Glutamate (R02274, EC 2.6.1.48). Catalysed by 4-aminobutyrate aminotransferase / (S)-3-amino-2-methylpropionate transaminase / 5-aminovalerate transaminase: Shal_1002.
5-Oxopentanoate <=> Glutarate. 5-Oxopentanoate + NAD+ + H2O <=> Glutarate + NADH + H+ (R02401, EC 1.2.1.20). Catalysed by succinate-semialdehyde dehydrogenase / glutarate-semialdehyde dehydrogenase: Shal_1001.
L-Lysine <=> D-Lysine (R00460, EC 5.1.1.10). Catalysed by amino-acid racemase: Shal_0991; amino-acid racemase: Shal_2833.
Uridine <=> alpha-D-Ribose 1-phosphate. Uridine + Orthophosphate <=> Uracil + alpha-D-Ribose 1-phosphate (R01876, EC 2.4.2.2, 2.4.2.3). Catalysed by uridine phosphorylase: Shal_0535; purine/pyrimidine-nucleoside phosphorylase: Shal_3756.
Xylitol <=> D-Xylulose. Xylitol + NAD+ <=> D-Xylulose + NADH + H+ (R01896, EC 1.1.1.9). Catalysed by D-xylulose reductase: Shal_2008.
D-Xylulose <=> D-Xylulose 5-phosphate. ATP + D-Xylulose <=> ADP + D-Xylulose 5-phosphate (R01639, EC 2.7.1.17). Catalysed by xylulokinase: Shal_2009.
2-(1,2-Epoxy-1,2-dihydrophenyl)acetyl-CoA <=> 2-Oxepin-2(3H)-ylideneacetyl-CoA (R09837, EC 5.3.3.18). Catalysed by 2-(1,2-epoxy-1,2-dihydrophenyl)acetyl-CoA isomerase: Shal_2142.
3-Oxo-5,6-dehydrosuberyl-CoA <=> 5-Carboxy-2-pentenoyl-CoA. 3-Oxo-5,6-dehydrosuberyl-CoA + CoA <=> 5-Carboxy-2-pentenoyl-CoA + Acetyl-CoA (R09839, EC 2.3.1.223). Catalysed by 2-(1,2-epoxy-1,2-dihydrophenyl)acetyl-CoA isomerase: Shal_2142.
5-Carboxy-2-pentenoyl-CoA <=> (3S)-3-Hydroxyadipyl-CoA. 5-Carboxy-2-pentenoyl-CoA + H2O <=> (3S)-3-Hydroxyadipyl-CoA (R06942, EC 4.2.1.17). Catalysed by enoyl-CoA hydratase: Shal_2108; 3-hydroxyacyl-CoA dehydrogenase / enoyl-CoA hydratase / 3-hydroxybutyryl-CoA epimerase: Shal_2670; 3-hydroxyacyl-CoA dehydrogenase / enoyl-CoA hydratase / 3-hydroxybutyryl-CoA epimerase / enoyl-CoA isomerase: Shal_0016.
(3S)-3-Hydroxyadipyl-CoA <=> 3-Oxoadipyl-CoA. (3S)-3-Hydroxyadipyl-CoA + NAD+ <=> 3-Oxoadipyl-CoA + NADH + H+ (R06941, EC 1.1.1.35). Catalysed by 3-hydroxyacyl-CoA dehydrogenase / enoyl-CoA hydratase / 3-hydroxybutyryl-CoA epimerase: Shal_2670; 3-hydroxyacyl-CoA dehydrogenase / enoyl-CoA hydratase / 3-hydroxybutyryl-CoA epimerase / enoyl-CoA isomerase: Shal_0016.
3-Oxoadipyl-CoA <=> Succinyl-CoA. Succinyl-CoA + Acetyl-CoA <=> CoA + 3-Oxoadipyl-CoA (R00829, EC 2.3.1.16). Catalysed by acetyl-CoA acyltransferase: Shal_0015, Shal_2671.
Coproporphyrin III <=> Fe-coproporphyrin III. Fe-coproporphyrin III + 2 H+ <=> Coproporphyrin III + Fe2+ (R11329, EC 4.99.1.9). Catalysed by protoporphyrin/coproporphyrin ferrochelatase: Shal_1175, Shal_1599.
Oxaloacetate <=> L-Aspartate. L-Aspartate + 2-Oxoglutarate <=> Oxaloacetate + L-Glutamate (R00355, EC 2.6.1.1). Catalysed by aspartate aminotransferase: Shal_2042.
Pyruvate <=> L-Alanine. L-Alanine + 2-Oxoglutarate <=> Pyruvate + L-Glutamate (R00258, EC 2.6.1.2). Catalysed by alanine-synthesizing transaminase: Shal_2246.
N-Acetyl-L-citrulline <=> L-Citrulline. N-Acetyl-L-citrulline + H2O <=> Acetate + L-Citrulline (R09107, EC 3.5.1.16). Catalysed by acetylornithine deacetylase: Shal_4094.
Anthraniloyl-CoA <=> 2-Methylquinolin-4-ol. Anthraniloyl-CoA + 2 Malonyl-CoA <=> 2-Methylquinolin-4-ol + 3 CO2 + 3 CoA (R12049, EC 2.3.1.-). Catalysed by acyl carrier protein: Shal_0380, Shal_0381, Shal_1778.
Indoleglycerol phosphate <=> Indole. Indoleglycerol phosphate <=> Indole + D-Glyceraldehyde 3-phosphate (R02340, EC 4.2.1.20). Catalysed by tryptophan synthase alpha chain: Shal_1653; tryptophan synthase beta chain: Shal_1654.
Hydroxylamine <=> Nitrite. Hydroxylamine + H2O + 4 Ferricytochrome c <=> Nitrite + 4 Ferrocytochrome c + 5 H+ (R10164, EC 1.7.2.6). Catalysed by hydroxylamine dehydrogenase: Shal_1091.
Nitric oxide <=> Nitrous oxide. 2 Nitric oxide + 2 Ferrocytochrome c + 2 H+ <=> Nitrous oxide + 2 Ferricytochrome c + H2O (R00294, EC 1.7.2.5). Catalysed by nitric oxide reductase subunit B: Shal_3554.
Acetate <=> Acetyl-CoA. ATP + Acetate + CoA <=> AMP + Diphosphate + Acetyl-CoA (R00235, EC 6.2.1.1). Catalysed by acetyl-CoA synthetase: Shal_1697.
5,10-Methylenetetrahydrofolate <=> 5-Methyltetrahydrofolate. 5-Methyltetrahydrofolate + NAD+ <=> 5,10-Methylenetetrahydrofolate + NADH + H+ (R07168, EC 1.5.1.54). Catalysed by methylenetetrahydrofolate reductase (NADH): Shal_0624.
Thiamin monophosphate <=> Thiamine. Thiamin monophosphate + H2O <=> Thiamine + Orthophosphate (R02135, EC 3.1.3.1, 3.1.3.100). Catalysed by alkaline phosphatase: Shal_0699, Shal_1039; ribosome biogenesis GTPase / thiamine phosphate phosphatase: Shal_1267, Shal_3642.
UDP-N-acetyl-alpha-D-glucosamine <=> UDP-2-acetamido-2,6-dideoxy-beta-L-arabino-hexos-4-ulose. UDP-N-acetyl-alpha-D-glucosamine <=> UDP-2-acetamido-2,6-dideoxy-beta-L-arabino-hexos-4-ulose + H2O (R09697, EC 4.2.1.115). Catalysed by UDP-N-acetylglucosamine 4,6-dehydratase: Shal_1393.
5,6-Dihydrouracil <=> 3-Ureidopropionate. 5,6-Dihydrouracil + H2O <=> 3-Ureidopropionate (R02269, EC 3.5.2.2). Catalysed by dihydropyrimidinase: Shal_0638.
(R)-5,6-Dihydrothymine <=> (R)-3-Ureidoisobutyrate. (R)-5,6-Dihydrothymine + H2O <=> (R)-3-Ureidoisobutyrate (R03055, EC 3.5.2.2). Catalysed by dihydropyrimidinase: Shal_0638.
Maleic acid <=> Fumarate (R01087, EC 5.2.1.1). Catalysed by maleate isomerase: Shal_0169.
L-Threonine <=> 2-Oxobutanoate. L-Threonine <=> 2-Oxobutanoate + Ammonia (R00996, EC 4.3.1.19). Catalysed by threonine dehydratase: Shal_3940.
(Gal)1 (GlcNAc)2 (S)1 <=> (Gal)1 (GlcNAc)1 (S)1. G13074 + H2O <=> G01391 + N-Acetyl-D-glucosamine (R07809, EC 3.2.1.52). Catalysed by hexosaminidase: Shal_1148.
(Gal)1 (GlcNAc)2 (S)2 <=> (Gal)1 (GlcNAc)1 (S)1. G13073 + H2O <=> G01391 + N-Acetyl-D-glucosamine 6-sulfate (R07810, EC 3.2.1.52). Catalysed by hexosaminidase: Shal_1148.
L-Tryptophan <=> 7-Chloro-L-tryptophan. L-Tryptophan + FADH2 + Cl- + Oxygen + H+ <=> 7-Chloro-L-tryptophan + FAD + 2 H2O (R09570, EC 1.14.19.9). Catalysed by tryptophan 7-halogenase: Shal_1146.
Ammonia <=> L-Glutamine. ATP + L-Glutamate + Ammonia <=> ADP + Orthophosphate + L-Glutamine (R00253, EC 6.3.1.2). Catalysed by glutamine synthetase: Shal_0353, Shal_0995, Shal_3875.
(2R)-3-Sulfolactate <=> 3-Sulfopyruvate. (2R)-3-Sulfolactate + NAD+ <=> 3-Sulfopyruvate + NADH + H+ (R07136, EC 1.1.1.37). Catalysed by malate dehydrogenase: Shal_0903.
3-Oxopropanoate <=> Acetyl-CoA. 3-Oxopropanoate + CoA + NAD+ <=> Acetyl-CoA + CO2 + NADH + H+ (R00705, EC 1.2.1.18, 1.2.1.27). Catalysed by malonate-semialdehyde dehydrogenase (acetylating) / methylmalonate-semialdehyde dehydrogenase: Shal_0985, Shal_2877.
3-Oxopropanoate <=> Acetyl-CoA. 3-Oxopropanoate + CoA + NADP+ <=> Acetyl-CoA + CO2 + NADPH + H+ (R00706, EC 1.2.1.18). Catalysed by malonate-semialdehyde dehydrogenase (acetylating) / methylmalonate-semialdehyde dehydrogenase: Shal_0985, Shal_2877.
O-Phospho-L-homoserine <=> L-Threonine. O-Phospho-L-homoserine + H2O <=> L-Threonine + Orthophosphate (R01466, EC 4.2.3.1). Catalysed by threonine synthase: Shal_1116.
Reduced FMN <=> FMN. Reduced FMN + NAD+ <=> FMN + NADH + H+ (R05705, EC 1.5.1.41). Catalysed by NAD(P)H-flavin reductase: Shal_0584.
5-Carboxymethyl-2-hydroxymuconate <=> 5-Carboxy-2-oxohept-3-enedioate (R04379, EC 5.3.3.10). Catalysed by 5-carboxymethyl-2-hydroxymuconate isomerase: Shal_1672.
D-Altronate <=> 2-Dehydro-3-deoxy-D-gluconate. D-Altronate <=> 2-Dehydro-3-deoxy-D-gluconate + H2O (R01540, EC 4.2.1.7). Catalysed by altronate dehydratase small subunit: Shal_0411; altronate dehydratase large subunit: Shal_0412.
1-Dephospho-KDO2-lipid A <=> 1-PEtN-KDO2-lipid A. Phosphatidylethanolamine + 1-Dephospho-KDO2-lipid A <=> Diacylglycerol + 1-PEtN-KDO2-lipid A (R12202, EC 2.7.8.43). Catalysed by lipid A ethanolaminephosphotransferase: Shal_1956, Shal_2864.
4'-Dephosphorylated 1-PEtN-KDO-lipid A <=> H. pylori KDO-lipid A. 4'-Dephosphorylated 1-PEtN-KDO-lipid A + H2O <=> H. pylori KDO-lipid A + (R)-3-(Tetradecanoyloxy)hexadecanoic acid (R12204, EC 3.1.1.-). Catalysed by lipid A 3-O-deacylase: Shal_1278.
L-Serine <=> Pyruvate. L-Serine <=> Pyruvate + Ammonia (R00220, EC 4.3.1.17, 4.3.1.19). Catalysed by L-serine dehydratase: Shal_0824, Shal_1608; threonine dehydratase: Shal_3940.
8-Amino-7-(carboxyamino)nonanoate <=> Dethiobiotin. 8-Amino-7-(carboxyamino)nonanoate + ATP <=> Dethiobiotin + ADP + Orthophosphate (R12934, EC 6.3.3.3). Catalysed by dethiobiotin synthetase: Shal_2474.
Decaprenol phosphate + UDP-N-acetyl-D-glucosamine <=> GlcNAc-pyrophosphoryldecaprenol. UDP-N-acetyl-D-glucosamine + Decaprenol phosphate <=> UMP + GlcNAc-pyrophosphoryldecaprenol (R12075, EC 2.7.8.35). Catalysed by UDP-GlcNAc:undecaprenyl-phosphate/decaprenyl-phosphate GlcNAc-1-phosphate transferase: Shal_1498, Shal_1499.
S,S-Dimethyl-beta-propiothetin <=> Dimethyl sulfide + Acrylic acid (R02574, EC 4.4.1.3). Catalysed by dimethylpropiothetin dethiomethylase: Shal_0333.
S-Adenosyl-L-methionine <=> S-Adenosyl-L-homocysteine. S-Adenosyl-L-methionine + DNA cytosine <=> S-Adenosyl-L-homocysteine + 5-Methylcytosine in DNA (R04858, EC 2.1.1.37). Catalysed by DNA (cytosine-5)-methyltransferase 1: Shal_4064.
1D-myo-Inositol 3-phosphate <=> myo-Inositol. 1D-myo-Inositol 3-phosphate + H2O <=> myo-Inositol + Orthophosphate (R01187, EC 3.1.3.25). Catalysed by myo-inositol-1(or 4)-monophosphatase: Shal_1568.
L-Arginine <=> Guanidinoacetate. L-Arginine + Glycine <=> L-Ornithine + Guanidinoacetate (R00565, EC 2.1.4.1). Catalysed by glycine amidinotransferase: Shal_0690.
(S)-Malate <=> Pyruvate + CO2. (S)-Malate + NADP+ <=> Pyruvate + CO2 + NADPH + H+ (R00216, EC 1.1.1.40). Catalysed by malate dehydrogenase (oxaloacetate-decarboxylating)(NADP+): Shal_3859.
sn-Glycerol 3-phosphate <=> 1-Acyl-sn-glycerol 3-phosphate. sn-Glycerol 3-phosphate + Acyl-CoA <=> 1-Acyl-sn-glycerol 3-phosphate + CoA (R00851, EC 2.3.1.15). Catalysed by glycerol-3-phosphate O-acyltransferase: Shal_0271.
1-Acyl-sn-glycerol 3-phosphate <=> Phosphatidate. Phosphatidate + CoA <=> 1-Acyl-sn-glycerol 3-phosphate + Acyl-CoA (R02241, EC 2.3.1.51). Catalysed by 1-acyl-sn-glycerol-3-phosphate acyltransferase: Shal_3798.
(S)-1-Pyrroline-5-carboxylate <=> L-Proline. L-Proline + NAD+ <=> (S)-1-Pyrroline-5-carboxylate + NADH + H+ (R01248, EC 1.5.1.2). Catalysed by pyrroline-5-carboxylate reductase: Shal_1171.
3-(Methylthio)propanoyl-CoA <=> 3-(Methylthio)acryloyl-CoA. 3-(Methylthio)propanoyl-CoA + Acceptor <=> 3-(Methylthio)acryloyl-CoA + Reduced acceptor (R11130, EC 1.3.99.41). Catalysed by 3-(methylsulfanyl)propanoyl-CoA dehydrogenase: Shal_2054, Shal_2434.
Prephenate <=> 3-(4-Hydroxyphenyl)pyruvate. Prephenate + NAD+ <=> 3-(4-Hydroxyphenyl)pyruvate + CO2 + NADH + H+ (R01728, EC 1.3.1.12). Catalysed by chorismate mutase / prephenate dehydrogenase: Shal_1102.
Prephenate <=> L-Arogenate. Oxaloacetate + L-Arogenate <=> L-Aspartate + Prephenate (R01731, EC 2.6.1.57). Catalysed by aromatic-amino-acid transaminase: Shal_2212.
L-Ornithine <=> D-Ornithine (R00672, EC 5.1.1.10). Catalysed by amino-acid racemase: Shal_0991; amino-acid racemase: Shal_2833.
L-Arogenate <=> L-Phenylalanine. L-Arogenate <=> L-Phenylalanine + H2O + CO2 (R00691, EC 4.2.1.51). Catalysed by chorismate mutase / prephenate dehydratase: Shal_1107.
D-Glucose 1-phosphate <=> D-Glucose 6-phosphate (R08639, EC 5.4.2.2). Catalysed by phosphoglucomutase: Shal_2238.
Hexadecanoic acid <=> Palmitoyl-CoA. ATP + Hexadecanoic acid + CoA <=> AMP + Palmitoyl-CoA + Diphosphate (R01280, EC 6.2.1.3). Catalysed by long-chain-fatty-acid---CoA ligase: Shal_0063, Shal_0387, Shal_1832, Shal_3395.
D-Ribose 5-phosphate <=> 5-Phospho-alpha-D-ribose 1-diphosphate. ATP + D-Ribose 5-phosphate <=> AMP + 5-Phospho-alpha-D-ribose 1-diphosphate (R01049, EC 2.7.6.1). Catalysed by ribose-phosphate pyrophosphokinase: Shal_3215.
2-Oxoadipate <=> Glutaryl-CoA. 2-Oxoadipate + CoA + NAD+ <=> Glutaryl-CoA + CO2 + NADH + H+ (R01933, EC 1.2.1.-). Catalysed by dihydrolipoyl dehydrogenase: Shal_0478; 2-oxoglutarate dehydrogenase E2 component (dihydrolipoamide succinyltransferase): Shal_2488.
Malonyl-[acyl-carrier protein] + Hexadecanoyl-[acp] <=> 3-Oxostearoyl-[acp]. Hexadecanoyl-[acp] + Malonyl-[acyl-carrier protein] <=> 3-Oxostearoyl-[acp] + Acyl-carrier protein + CO2 (R07762, EC 2.3.1.179, 2.3.1.41). Catalysed by 3-oxoacyl-[acyl-carrier-protein] synthase I: Shal_0369, Shal_2654; 3-oxoacyl-[acyl-carrier-protein] synthase II: Shal_0366, Shal_1779.
3-Oxostearoyl-[acp] <=> (3R)-3-Hydroxyoctadecanoyl-[acyl-carrier protein]. 3-Oxostearoyl-[acp] + NADPH + H+ <=> (3R)-3-Hydroxyoctadecanoyl-[acyl-carrier protein] + NADP+ (R07763, EC 1.1.1.100). Catalysed by 3-oxoacyl-[acyl-carrier protein] reductase: Shal_0367, Shal_1401, Shal_1777, Shal_2119, Shal_2139, Shal_2747, Shal_2872.
(3R)-3-Hydroxyoctadecanoyl-[acyl-carrier protein] <=> (2E)-Octadecenoyl-[acp]. (3R)-3-Hydroxyoctadecanoyl-[acyl-carrier protein] <=> (2E)-Octadecenoyl-[acp] + H2O (R07764, EC 2.3.1.-, 4.2.1.-). Catalysed by 3-hydroxyacyl-[acyl-carrier-protein] dehydratase: Shal_2970.
Retinol <=> Retinal. Retinol + NAD+ <=> Retinal + NADH + H+ (R02124, EC 1.1.1.1). Catalysed by S-(hydroxymethyl)glutathione dehydrogenase / alcohol dehydrogenase: Shal_3111, Shal_4033.
CoA <=> Acyl-carrier protein. CoA + Apo-[acyl-carrier protein] <=> Adenosine 3',5'-bisphosphate + Acyl-carrier protein (R01625, EC 2.7.8.7, 2.7.8.-). Catalysed by holo-[acyl-carrier protein] synthase: Shal_1087; 4'-phosphopantetheinyl transferase: Shal_3005.
Acyl-carrier protein <=> Pantetheine 4'-phosphate. Acyl-carrier protein + H2O <=> Pantetheine 4'-phosphate + Apo-[acyl-carrier protein] (R01623, EC 3.1.4.14). Catalysed by acyl carrier protein phosphodiesterase: Shal_1551.
Pantetheine 4'-phosphate <=> Dephospho-CoA. Dephospho-CoA + H2O <=> Pantetheine 4'-phosphate + AMP (R03036, EC 3.6.1.9). Catalysed by nucleoside triphosphate diphosphatase: Shal_1220.
Acetoacetyl-CoA <=> Acetoacetate. Succinyl-CoA + Acetoacetate <=> Succinate + Acetoacetyl-CoA (R00410, EC 2.8.3.5). Catalysed by 3-oxoacid CoA-transferase subunit A: Shal_2908; 3-oxoacid CoA-transferase subunit B: Shal_2909.
(S)-3-Hydroxybutanoyl-CoA <=> (R)-3-Hydroxybutanoyl-CoA (R03276, EC 5.1.2.3). Catalysed by 3-hydroxyacyl-CoA dehydrogenase / enoyl-CoA hydratase / 3-hydroxybutyryl-CoA epimerase: Shal_2670; 3-hydroxyacyl-CoA dehydrogenase / enoyl-CoA hydratase / 3-hydroxybutyryl-CoA epimerase / enoyl-CoA isomerase: Shal_0016.
(R)-3-Hydroxybutanoyl-CoA <=> Poly-beta-hydroxybutyrate. n (R)-3-Hydroxybutanoyl-CoA <=> Poly-beta-hydroxybutyrate + n CoA (R04254, EC 2.3.1.304). Catalysed by poly[(R)-3-hydroxyalkanoate] polymerase subunit PhaC: Shal_1987.
Crotonoyl-CoA <=> Butanoyl-CoA. Butanoyl-CoA + NAD+ <=> Crotonoyl-CoA + NADH + H+ (R01171, EC 1.3.1.44). Catalysed by enoyl-[acyl-carrier protein] reductase / trans-2-enoyl-CoA reductase (NAD+): Shal_2739, Shal_2763.
3-Oxopropanoate <=> beta-Alanine. L-Alanine + 3-Oxopropanoate <=> Pyruvate + beta-Alanine (R00907, EC 2.6.1.18). Catalysed by beta-alanine--pyruvate transaminase: Shal_0986.
3-Oxopropanoate <=> beta-Alanine. beta-Alanine + 2-Oxoglutarate <=> 3-Oxopropanoate + L-Glutamate (R00908, EC 2.6.1.19). Catalysed by 4-aminobutyrate aminotransferase / (S)-3-amino-2-methylpropionate transaminase / 5-aminovalerate transaminase: Shal_1002.
Propanoyl-CoA <=> Propanoyl phosphate. Propanoyl-CoA + Orthophosphate <=> Propanoyl phosphate + CoA (R00921, EC 2.3.1.8). Catalysed by phosphate acetyltransferase: Shal_2596, Shal_2737.
Propanoyl-CoA <=> 2-Methylacetoacetyl-CoA. Propanoyl-CoA + Acetyl-CoA <=> CoA + 2-Methylacetoacetyl-CoA (R00927, EC 2.3.1.16). Catalysed by acetyl-CoA acyltransferase: Shal_0015, Shal_2671.
Propanoyl-CoA <=> Enzyme N6-(S-propyldihydrolipoyl)lysine. Propanoyl-CoA + Enzyme N6-(dihydrolipoyl)lysine <=> CoA + Enzyme N6-(S-propyldihydrolipoyl)lysine (R10998, EC 2.3.1.168). Catalysed by 2-oxoisovalerate dehydrogenase E2 component (dihydrolipoyl transacylase): Shal_2232.
2,5-Dichloro-4-oxohex-2-enedioate <=> 2,5-Dichloro-carboxymethylenebut-2-en-4-olide. 2,5-Dichloro-carboxymethylenebut-2-en-4-olide + H2O <=> 2,5-Dichloro-4-oxohex-2-enedioate (R06835, EC 3.1.1.45). Catalysed by carboxymethylenebutenolidase: Shal_0796.
Succinate <=> Fumarate. Succinate + 2 Ferricytochrome c <=> Fumarate + 2 Ferrocytochrome c (R13137, EC 1.3.2.4). Catalysed by fumarate reductase (cytochrome): Shal_0776.
L-Glutamate <=> L-Glutamine. L-Glutamine + H2O <=> L-Glutamate + Ammonia (R00256, EC 3.5.1.2, 6.3.5.5). Catalysed by glutaminase: Shal_1157, Shal_2709; carbamoyl-phosphate synthase large subunit: Shal_3161; carbamoyl-phosphate synthase small subunit: Shal_3162.
L-Glutamate <=> D-Glutamate (R00260, EC 5.1.1.3). Catalysed by glutamate racemase: Shal_4153.
2-Oxoglutarate <=> L-Glutamate. 2 L-Glutamate + NADP+ <=> L-Glutamine + 2-Oxoglutarate + NADPH + H+ (R00114, EC 1.4.1.13). Catalysed by glutamate synthase (NADPH) large chain: Shal_1061; glutamate synthase (NADPH) small chain: Shal_0640, Shal_1060.
L-Glutamate <=> (S)-1-Pyrroline-5-carboxylate. (S)-1-Pyrroline-5-carboxylate + NAD+ + 2 H2O <=> L-Glutamate + NADH + H+ (R00707, EC 1.2.1.88). Catalysed by RHH-type transcriptional regulator, proline utilization regulon repressor / proline dehydrogenase / delta 1-pyrroline-5-carboxylate dehydrogenase: Shal_3585.
2-Oxoglutarate <=> L-Glutamate. L-Glutamate + NAD+ + H2O <=> 2-Oxoglutarate + Ammonia + NADH + H+ (R00243, EC 1.4.1.2). Catalysed by glutamate dehydrogenase: Shal_2357.
(4R)-4-Hydroxy-2-oxoglutarate <=> L-erythro-4-Hydroxyglutamate. L-erythro-4-Hydroxyglutamate + 2-Oxoglutarate <=> (4R)-4-Hydroxy-2-oxoglutarate + L-Glutamate (R05052, EC 2.6.1.1). Catalysed by aspartate aminotransferase: Shal_2042.
L-erythro-4-Hydroxyglutamate <=> L-1-Pyrroline-3-hydroxy-5-carboxylate. L-1-Pyrroline-3-hydroxy-5-carboxylate + NAD+ + 2 H2O <=> L-erythro-4-Hydroxyglutamate + NADH + H+ (R04444, EC 1.2.1.88). Catalysed by RHH-type transcriptional regulator, proline utilization regulon repressor / proline dehydrogenase / delta 1-pyrroline-5-carboxylate dehydrogenase: Shal_3585.
L-erythro-4-Hydroxyglutamate <=> L-1-Pyrroline-3-hydroxy-5-carboxylate. L-1-Pyrroline-3-hydroxy-5-carboxylate + NADP+ + 2 H2O <=> L-erythro-4-Hydroxyglutamate + NADPH + H+ (R04445, EC 1.2.1.88). Catalysed by RHH-type transcriptional regulator, proline utilization regulon repressor / proline dehydrogenase / delta 1-pyrroline-5-carboxylate dehydrogenase: Shal_3585.
L-erythro-4-Hydroxyglutamate <=> L-4-Hydroxyglutamate semialdehyde. L-erythro-4-Hydroxyglutamate + NADH + H+ <=> L-4-Hydroxyglutamate semialdehyde + NAD+ + H2O (R05051, EC 1.2.1.88). Catalysed by RHH-type transcriptional regulator, proline utilization regulon repressor / proline dehydrogenase / delta 1-pyrroline-5-carboxylate dehydrogenase: Shal_3585.
L-Serine + Glyoxylate <=> Glycine + Hydroxypyruvate. L-Serine + Pyruvate <=> Hydroxypyruvate + L-Alanine (R00585, EC 2.6.1.51). Catalysed by alanine-glyoxylate transaminase / serine-glyoxylate transaminase / serine-pyruvate transaminase: Shal_3939.
Pyridoxine <=> Pyridoxine phosphate. ATP + Pyridoxine <=> ADP + Pyridoxine phosphate (R01909, EC 2.7.1.35). Catalysed by pyridoxine kinase: Shal_0356.
Glycine <=> L-2-Amino-3-oxobutanoic acid. Acetyl-CoA + Glycine <=> CoA + L-2-Amino-3-oxobutanoic acid (R00371, EC 2.3.1.29). Catalysed by glycine C-acetyltransferase: Shal_4215.
Glycine <=> L-Threonine. L-Threonine <=> Glycine + Acetaldehyde (R00751, EC 4.1.2.48). Catalysed by threonine aldolase: Shal_1187.
L-Threonine <=> L-2-Amino-3-oxobutanoic acid. L-Threonine + NAD+ <=> L-2-Amino-3-oxobutanoic acid + NADH + H+ (R01465, EC 1.1.1.103). Catalysed by threonine 3-dehydrogenase: Shal_4216.
Ammonia <=> Hydroxylamine. Ammonia + NAD+ + H2O <=> Hydroxylamine + NADH + H+ (R00143, EC 1.7.99.1). Catalysed by hydroxylamine reductase: Shal_1103.
Ammonia <=> Carbamoyl phosphate. ATP + Ammonia + HCO3- <=> ADP + Carbamoyl phosphate + H2O (R00150, EC 2.7.2.2). Catalysed by carbamate kinase: Shal_0639, Shal_0688.
alpha-Aminopropiononitrile <=> Alanine. alpha-Aminopropiononitrile + 2 H2O <=> Alanine + Ammonia (R03542, EC 3.5.5.1). Catalysed by nitrilase: Shal_2959.
gamma-Amino-gamma-cyanobutanoate <=> Glutamate. gamma-Amino-gamma-cyanobutanoate + 2 H2O <=> Glutamate + Ammonia (R01887, EC 3.5.5.1). Catalysed by nitrilase: Shal_2959.
Acetate <=> Acetyl adenylate. ATP + Acetate <=> Diphosphate + Acetyl adenylate (R00316, EC 6.2.1.1). Catalysed by acetyl-CoA synthetase: Shal_1697.
Acetyl adenylate <=> Acetyl-CoA. Acetyl adenylate + CoA <=> AMP + Acetyl-CoA (R00236, EC 6.2.1.1). Catalysed by acetyl-CoA synthetase: Shal_1697.
Acetaldehyde <=> Acetate. Acetaldehyde + NADP+ + H2O <=> Acetate + NADPH + H+ (R00711, EC 1.2.1.-). Catalysed by aldehyde dehydrogenase: Shal_0328.
(S)-Lactate <=> Lactoyl-CoA. Lactoyl-CoA + Propanoate <=> (S)-Lactate + Propanoyl-CoA (R01449, EC 2.8.3.1). Catalysed by propionate CoA-transferase: Shal_2741.
Acetyl phosphate <=> Acetate. Acetyl phosphate + H2O <=> Acetate + Orthophosphate (R00317, EC 3.6.1.7). Catalysed by acylphosphatase: Shal_1611.
Pyruvate <=> Acetyl-CoA. Acetyl-CoA + Formate <=> CoA + Pyruvate (R00212, EC 2.3.1.54). Catalysed by formate C-acetyltransferase: Shal_2592.
Pyruvate <=> (R)-Lactate. (R)-Lactate + Acceptor <=> Pyruvate + Reduced acceptor (R00297, EC 1.1.99.6). Catalysed by D-lactate dehydrogenase: Shal_3084.
Pyruvate <=> (R)-Lactate. (R)-Lactate + NAD+ <=> Pyruvate + NADH + H+ (R00704, EC 1.1.1.28). Catalysed by D-lactate dehydrogenase: Shal_0795.
Pyruvate <=> L-Cysteine. L-Cysteine + H2O <=> Hydrogen sulfide + Pyruvate + Ammonia (R00782, EC 4.4.1.13). Catalysed by cysteine-S-conjugate beta-lyase: Shal_1732.
L-Cystine <=> Thiocysteine. L-Cystine + H2O <=> Pyruvate + Ammonia + Thiocysteine (R02408, EC 4.4.1.13). Catalysed by cysteine-S-conjugate beta-lyase: Shal_1732.
L-Cysteate <=> 3-Sulfopyruvate. L-Cysteate + 2-Oxoglutarate <=> 3-Sulfopyruvate + L-Glutamate (R02433, EC 2.6.1.1). Catalysed by aspartate aminotransferase: Shal_2042.
L-Cysteate <=> Pyruvate. L-Cysteate + H2O <=> Pyruvate + HSO3- + Ammonia (R07634, EC 4.4.1.25). Catalysed by L-cysteate sulfo-lyase: Shal_0079.
D-Alanine <=> D-Alanyl-D-alanine. ATP + 2 D-Alanine <=> ADP + Orthophosphate + D-Alanyl-D-alanine (R01150, EC 6.3.2.4). Catalysed by D-alanine-D-alanine ligase: Shal_1854.
L-Cysteine <=> D-Cysteine (R00903, EC 5.1.1.10). Catalysed by amino-acid racemase: Shal_0991; amino-acid racemase: Shal_2833.
3-Sulfinylpyruvate <=> 3-Sulfino-L-alanine. 3-Sulfino-L-alanine + 2-Oxoglutarate <=> 3-Sulfinylpyruvate + L-Glutamate (R02619, EC 2.6.1.1). Catalysed by aspartate aminotransferase: Shal_2042.
L-Cysteine + [Enzyme]-cysteine <=> [Enzyme]-S-sulfanylcysteine. [Enzyme]-cysteine + L-Cysteine <=> [Enzyme]-S-sulfanylcysteine + L-Alanine (R07460, EC 2.8.1.7). Catalysed by cysteine desulfurase: Shal_1572.
3-Sulfino-L-alanine <=> Hypotaurine. 3-Sulfino-L-alanine <=> Hypotaurine + CO2 (R02466, EC 4.1.1.15). Catalysed by glutamate decarboxylase: Shal_3043.
Taurine <=> L-Cysteate. L-Cysteate <=> Taurine + CO2 (R01682, EC 4.1.1.15). Catalysed by glutamate decarboxylase: Shal_3043.
Mercaptopyruvate <=> L-Cysteine. L-Cysteine + 2-Oxoglutarate <=> Mercaptopyruvate + Glutamate (R00896, EC 2.6.1.1). Catalysed by aspartate aminotransferase: Shal_2042.
Methylglyoxal <=> Hydroxyacetone. Methylglyoxal + NADPH + H+ <=> Hydroxyacetone + NADP+ (R02528, EC 1.1.1.-). Catalysed by NADP-dependent alcohol dehydrogenase: Shal_0346.
Phosphoenolpyruvate <=> Pyruvate. Nucleoside triphosphate + Pyruvate <=> NDP + Phosphoenolpyruvate (R02320, EC 2.7.1.40). Catalysed by pyruvate kinase: Shal_1947.
Oxaloacetate <=> L-Aspartate. L-Aspartate + H2O + Oxygen <=> Oxaloacetate + Ammonia + Hydrogen peroxide (R00357, EC 1.4.3.16). Catalysed by L-aspartate oxidase: Shal_1076.
Oxaloacetate <=> Pyruvate. Oxaloacetate + 2 Sodium cation <=> Pyruvate + CO2 + 2 Sodium cation (R12212, EC 7.2.4.2). Catalysed by oxaloacetate decarboxylase (Na+ extruding) subunit alpha: Shal_1236; oxaloacetate decarboxylase (Na+ extruding) subunit gamma: Shal_1235; carboxybiotin decarboxylase: Shal_1237.
Glyoxylate <=> Glycolate. Glycolate + NAD+ <=> Glyoxylate + NADH + H+ (R00717, EC 1.1.1.29). Catalysed by glycerate dehydrogenase: Shal_0923.
2-Oxoglutarate <=> Succinyl-CoA. 2-Oxoglutarate + CoA + NAD+ <=> Succinyl-CoA + CO2 + NADH + H+ (R08549, EC 1.2.1.105). Catalysed by 2-oxoglutarate dehydrogenase E1 component: Shal_2489; dihydrolipoyl dehydrogenase: Shal_0478; 2-oxoglutarate dehydrogenase E2 component (dihydrolipoamide succinyltransferase): Shal_2488.
D-Glutamate <=> D-Glutamine. D-Glutamine + H2O <=> D-Glutamate + Ammonia (R01579, EC 3.5.1.2). Catalysed by glutaminase: Shal_1157, Shal_2709.
L-Glutamine <=> D-Glutamine (R00579, EC 5.1.1.10). Catalysed by amino-acid racemase: Shal_0991; amino-acid racemase: Shal_2833.
